Histidine Degradation in an organism or community that the file does not name
Subsystem of TBhypo3463Balanced (celawson87/reverseEcology), a genome-scale metabolic model of an organism or community that the file does not name. It holds 3 reactions and 3 genes.

- H2O + 4-Imidazolone-5-propanoate → N-Formimino-L-glutamate in the cytoplasm. 4-imidazolone-5-propanoate amidohydrolase (EC 3.5.2.7), encoded by kb|g.234903.CDS.1024.
- H2O + N-Formimino-L-glutamate → L-Glutamate + Formamide in the cytoplasm. N-Formimino-L-glutamate formiminohydrolase (EC 3.5.3.8), encoded by kb|g.234903.CDS.1026.
- L-Histidine → NH3 + Urocanate in the cytoplasm. L-Histidine ammonia-lyase (EC 4.3.1.3), encoded by kb|g.234903.CDS.1025.